AGORA2 Bacteroides salyersiae WAL 10018: Drug metabolism
Organism: Bacteroides salyersiae WAL 10018
10 reactions and 3 genes.

1. Glycerone Phosphate Phosphohydrolase (Fostamatinib), periplasmatic (ALKP_R788epp)
   O2 [periplasm] + R788 (Fostamatinib) [periplasm] → CO2 [periplasm] + H+ [cytosol] + phosphate [cytosol] + R406 [periplasm]

2. Chloramphenicol Microbiota nitroreduction (CAP_NR)
   Chloramphenicol + H+ + NADPH ⇌ H2O + NADP+ + Nitrosochloramphenicol  (cytosol)
   Genes: 1121101.3.3524.peg

3. Clonazepam Microbiota nitroreduction (CZP_NR)
   Clonazepam + 3 H+ + 3 NADPH ⇌ 7-Aminoclonazepam + 2 H2O + 3 NADP+  (cytosol)
   Genes: 1121101.3.3524.peg

4. Cytidine Deaminase (Gemcitabine) (DFDCYTDD)
   Gemcitabine + H2O + H+ → 2,2-Difluorodeoxyuridine + Ammonium  (cytosol)
   Genes: 1121101.3.2763.peg

5. B-Galactosidase (Lactulose), Extracellular, periplasmatic (GALASE_LACTLepp)
   H2O + Lactulose → D-Fructose + D-Galactose  (periplasm)

6. Glycocholate hydrolysis by bile salt hydrolase (EC 3.5.1.24), periplasmatic (GCHOLBHSepp)
   glycocholate + H2O → Cholate + Glycine + H+  (periplasm)

7. H+/K+ Gastric/Non-Gastric P-ATPase And ABC ATPase, periplasmatic (HKtpp), EC 3.6.3.10, 3.6.3.12
   ATP [cytosol] + H2O [cytosol] + potassium [periplasm] → ADP [cytosol] + H+ [periplasm] + potassium [cytosol] + phosphate [cytosol]

8. Nitrazepam Microbiota nitroreduction (NZP_NR)
   3 H+ + 3 NADPH + Nitrazepam, Benzalin, Neozepam ⇌ 7-Amino Nitrozepam + 2 H2O + 3 NADP+  (cytosol)
   Genes: 1121101.3.3524.peg

9. Pyrimidine-Nucleoside Phosphorylase (Brivudine) (PYNP_BRV)
   2 Brivudine + O2 + 2 phosphate → 2 (E)-5-(2-Bromovinyl)Uracil + 2 alpha-D-Ribose 1-phosphate  (cytosol)
   Genes: 1121101.3.598_17.peg

10. Pyrimidine-Nucleoside Phosphorylase (Sorivudine) (PYNP_SRV)
   phosphate + Sorivudine → (E)-5-(2-Bromovinyl)Uracil + alpha-D-Ribose 1-phosphate  (cytosol)
   Genes: 1121101.3.598_17.peg

Genes: 1121101.3.3524.peg, 1121101.3.2763.peg, 1121101.3.598_17.peg